Drug metabolism - cytochrome P450 in Lacticaseibacillus rhamnosus
Subsystem of Lactobacillus rhamnosus strain Lr108 (Tjmoutinho/Lactobacillus), a genome-scale metabolic model of Lacticaseibacillus rhamnosus. It holds 3 reactions and 2 genes.
The model file names no subsystems; reactions are grouped by the subsystem or pathway that their identifiers have in BiGG, VMH, KEGG or MetaCyc, so a group may be only a fragment of its pathway.

1. 4-hydroxy-5-phenyltetrahydro-1,3-oxazin-2-one:NAD+ oxidoreductase, EC 1.1.1.1
   NAD + 4-Hydroxy-5-phenyltetrahydro-1,3-oxazin-2-one <-> NADH + H+ + 5-Phenyl-1,3-oxazinane-2,4-dione  (cytosol)
   Genes: 47715__SBML_DOT^SBML_DOT__peg_._1627 or 47715__SBML_DOT^SBML_DOT__peg_._385

2. alcophosphamide:NAD+ oxidoreductase, EC 1.1.1.1
   NADH + H+ + Aldophosphamide <-> NAD + Alcophosphamide  (cytosol)
   Genes: 47715__SBML_DOT^SBML_DOT__peg_._1627 or 47715__SBML_DOT^SBML_DOT__peg_._385

3. 2-phenyl-1,3-propanediol monocarbamate:NAD+ oxidoreductase, EC 1.1.1.1
   NAD + 2-Phenyl-1,3-propanediol monocarbamate <-> NADH + H+ + 3-Carbamoyl-2-phenylpropionaldehyde  (cytosol)
   Genes: 47715__SBML_DOT^SBML_DOT__peg_._1627 or 47715__SBML_DOT^SBML_DOT__peg_._385